Nucleotide Metabolism in an organism or community that the file does not name
Subsystem of 761_or_mb1_mdr_rdr_dp_mb2_lib_bz_fix (JorgeAEP/JorgeEspejel_MasterThesis), a genome-scale metabolic model of an organism or community that the file does not name. It holds 6 reactions and 4 genes.
The model file names no subsystems; reactions are grouped by the subsystem or pathway that their identifiers have in BiGG, VMH, KEGG or MetaCyc, so a group may be only a fragment of its pathway.

1. Adenylate kinase (Inorganic triphosphate), EC 2.7.4.3
   AMP + Inorganic triphosphate ⇌ ADP + Diphosphate  (cytosol)

2. ADPribose diphosphatase
   ADPribose + H2O → AMP + Alpha-D-Ribose 5-phosphate + 2 H+  (cytosol)
   Genes: CMKDEE_01449

3. CTP synthase  NH3, EC 6.3.4.2
   ATP + Ammonium + UTP → ADP + CTP + 2 H+ + Phosphate  (cytosol)
   Genes: CMKDEE_02221

4. Deoxyadenosine kinase
   ATP + Deoxyadenosine → ADP + DAMP + H+  (cytosol)
   Genes: CMKDEE_00263

5. 5-Methylcytosine aminohydrolase, EC 3.5.4.1
   5-Methylcytosine + H2O + H+ → Ammonium + Thymine  (cytosol)
   Genes: CMKDEE_02108

6. Purine-nucleoside phosphorylase (Deoxyinosine)
   Deoxyinosine + Phosphate ⇌ 2-Deoxy-D-ribose 1-phosphate + Hypoxanthine  (cytosol)